KBase model GCF_000299335.2: Histidine metabolism
Organism: Isoalcanivorax pacificus W11-5
11 reactions and 18 genes.
The model file names no subsystems; reactions are grouped by the subsystem or pathway that their identifiers have in BiGG, VMH, KEGG or MetaCyc, so a group may be only a fragment of its pathway.

- 2-Oxoglutarate + L-histidinol-phosphate <-> L-Glutamate + imidazole acetol-phosphate in the cytosol. 5-Amino-2-oxopentanoate:2-oxoglutarate aminotransferase (EC 2.6.1.9), encoded by S7S_RS04625 and S7S_RS10805.
- ATP + PRPP -> PPi + H+ + Phosphoribosyl-ATP in the cytosol. 1-(5-phospho-D-ribosyl)-ATP:diphosphate phospho-alpha-D-ribosyl-transferase (EC 2.4.2.17), encoded by S7S_RS04615 or S7S_RS15810.
- H2O + Phosphoribosyl-ATP -> PPi + 2 H+ + Phosphoribosyl-AMP in the cytosol. Phosphoribosyl-ATP pyrophosphohydrolase (EC 3.6.1.31), encoded by S7S_RS01620 and S7S_RS15435.
- H2O + Phosphoribosyl-AMP <-> phosphoribosylformiminoaicar-phosphate in the cytosol. 1-(5-phospho-D-ribosyl)-AMP 1,6-hydrolase (EC 3.5.4.19), encoded by S7S_RS01620 and S7S_RS15435.
- H+ + phosphoribosylformiminoaicar-phosphate <-> phosphoribulosylformimino-AICAR-phosphate in the cytosol. N-(5'-Phospho-D-ribosylformimino)-5-amino-1- (5''-phospho-D-ribosyl)-4-imidazolecarboxamide ketol-isomerase (EC 5.3.1.16), encoded by S7S_RS01445.
- L-Glutamine + phosphoribulosylformimino-AICAR-phosphate -> L-Glutamate + 2 H+ + D-erythro-imidazol-glycerol-phosphate + AICAR in the cytosol. Imidazole-glycerol-3-phosphate synthase (EC 2.4.2.-, 4.1.3.-, 4.3.2.10), encoded by S7S_RS01440 and S7S_RS01460.
- D-erythro-imidazol-glycerol-phosphate -> H2O + imidazole acetol-phosphate in the cytosol. D-erythro-1-(Imidazol-4-yl)glycerol 3-phosphate hydro-lyase (EC 4.2.1.19), encoded by S7S_RS01435.
- H2O + L-histidinol-phosphate -> Phosphate + L-Histidinol in the cytosol. L-Histidinol-phosphate phosphohydrolase (EC 3.1.3.15), encoded by S7S_RS00040.
- NAD + L-Histidinol <-> NADH + H+ + L-Histidinal in the cytosol. L-Histidinol:NAD+ oxidoreductase (EC 1.1.1.23), encoded by S7S_RS04620.
- H2O + NAD + L-Histidinal -> NADH + 2 H+ + L-Histidine in the cytosol. L-Histidinal:NAD+ oxidoreductase (EC 1.1.1.23), encoded by S7S_RS04620.
- H2O + NAD + Imidazole acetaldehyde -> NADH + 2 H+ + 4-Imidazoleacetate in the cytosol. Imidazole acetaldehyde:NAD+ oxidoreductase (EC 1.2.1.3), encoded by S7S_RS00555 and S7S_RS12220 and S7S_RS06160 and S7S_RS03465 and S7S_RS07250 and S7S_RS09450.

Genes: S7S_RS04625, S7S_RS10805, S7S_RS04615, S7S_RS15810, S7S_RS00040, S7S_RS04620, S7S_RS01620, S7S_RS15435, S7S_RS01445, S7S_RS01440, S7S_RS01460, S7S_RS00555, S7S_RS12220, S7S_RS06160, S7S_RS03465, S7S_RS07250, S7S_RS09450, S7S_RS01435